One subsystem of Microcystis_aeruginosa_PCC_9432_net_KBase_model (jackmeersman/ComputationalBiologyResearch), a genome-scale metabolic model of Microcystis aeruginosa PCC 9432: 4 reactions and 6 genes.
The model file names no subsystems; reactions are grouped by the subsystem or pathway that their identifiers have in BiGG, VMH, KEGG or MetaCyc, so a group may be only a fragment of its pathway.

1. S-(hydroxymethyl)glutathione dehydrogenase, EC 1.-.-.-, 1.1.1.284
   NAD + S-(Hydroxymethyl)glutathione <-> NADH + H+ + S-Formylglutathione  (cytosol_0)
   Genes: kb|g.24951.CDS.4793

2. ATP:D-fructose-6-phosphate 1-phosphotransferase, EC 2.7.1.11
   ATP + D-fructose-6-phosphate <-> ADP + H+ + D-fructose-1,6-bisphosphate  (cytosol_0)
   Genes: kb|g.24951.CDS.1999 or kb|g.24951.CDS.2727

3. D-Fructose-1,6-bisphosphate 1-phosphohydrolase, EC 3.1.3.11
   H2O + D-fructose-1,6-bisphosphate -> Phosphate + D-fructose-6-phosphate  (cytosol_0)
   Genes: ((kb|g.24951.CDS.3448)) or ((kb|g.24951.CDS.494))

4. D fructose 1 6 bisphosphate D glyceraldehyde 3 phosphate lyase glycerone phosphate forming, EC 4.1.2.13
   D-fructose-1,6-bisphosphate <-> Glycerone-phosphate + Glyceraldehyde3-phosphate  (cytosol_0)
   Genes: kb|g.24951.CDS.4674

Genes: kb|g.24951.CDS.1999, kb|g.24951.CDS.2727, kb|g.24951.CDS.4793, kb|g.24951.CDS.3448, kb|g.24951.CDS.494, kb|g.24951.CDS.4674

Subsystem: Methane metabolism